One subsystem of SRR9274617.asm1 (Gibbons-Lab/2021_microbiome_course_data), a genome-scale metabolic model of an organism or community that the file does not name: 20 reactions and 22 genes.
The model file names no subsystems; reactions are grouped by the subsystem or pathway that their identifiers have in BiGG, VMH, KEGG or MetaCyc, so a group may be only a fragment of its pathway.

1. 3-deoxy-D-arabino-heptulosonate 7-phosphate synthetase, EC 2.5.1.54
   D-Erythrose 4-phosphate + H2O + Phosphoenolpyruvate → 2-Dehydro-3-deoxy-D-arabino-heptonate 7-phosphate + Phosphate  (cytosol)
   Genes: k141_41_103 or k141_41_104

2. 3-dehydroquinate synthase, EC 4.2.3.4
   2-Dehydro-3-deoxy-D-arabino-heptonate 7-phosphate → 3-Dehydroquinate + Phosphate  (cytosol)
   Genes: k141_37_108

3. 3-dehydroquinate dehydratase, irreversible, EC 4.2.1.10
   3-Dehydroquinate → 3-Dehydroshikimate + H2O  (cytosol)
   Genes: k141_14_69 or k141_37_108 or k141_37_109

4. Shikimate dehydrogenase, EC 1.1.1.25, 1.1.1.282
   3-Dehydroshikimate + H+ + NADPH ⇌ NADP+ + Shikimate  (cytosol)
   Genes: k141_37_108 or k141_37_247

5. Shikimate kinase, EC 2.7.1.71
   ATP + Shikimate → ADP + H+ + Shikimate 5-phosphate  (cytosol)
   Genes: k141_37_108

6. 3-phosphoshikimate 1-carboxyvinyltransferase, EC 2.5.1.19
   Phosphoenolpyruvate + Shikimate 5-phosphate ⇌ 5-O-(1-Carboxyvinyl)-3-phosphoshikimate + Phosphate  (cytosol)
   Genes: k141_37_108 or k141_37_87 or k141_43_104

7. Chorismate synthase, EC 4.2.3.5
   5-O-(1-Carboxyvinyl)-3-phosphoshikimate → Chorismate + Phosphate  (cytosol)
   Genes: k141_37_107

8. Anthranilate synthase, EC 4.1.3.27
   Chorismate + L-Glutamine → Anthranilate + L-Glutamate + H+ + Pyruvate  (cytosol)
   Genes: k141_10_46 or k141_37_194 or (k141_10_46 and k141_37_194) or (k141_37_194 and k141_43_59)

9. Anthranilate phosphoribosyltransferase, EC 2.4.2.18
   Anthranilate + 5-Phospho-alpha-D-ribose 1-diphosphate → Diphosphate + N-(5-Phospho-D-ribosyl)anthranilate  (cytosol)
   Genes: k141_10_46 or k141_37_194 or k141_43_59

10. Phosphoribosylanthranilate isomerase (irreversible), EC 5.3.1.24
   N-(5-Phospho-D-ribosyl)anthranilate → 1-(2-Carboxyphenylamino)-1-deoxy-D-ribulose 5-phosphate  (cytosol)
   Genes: k141_43_173

11. Indole-3-glycerol-phosphate synthase, EC 4.1.1.48
   1-(2-Carboxyphenylamino)-1-deoxy-D-ribulose 5-phosphate + H+ → C'-(3-Indolyl)-glycerol 3-phosphate + CO2 + H2O  (cytosol)
   Genes: k141_10_46 or k141_37_195

12. Tryptophan synthase (indoleglycerol phosphate), EC 4.2.1.20
   C'-(3-Indolyl)-glycerol 3-phosphate + L-Serine → Glyceraldehyde 3-phosphate + H2O + L-Tryptophan  (cytosol)
   Genes: k141_37_195 or k141_37_196 or (k141_37_195 and k141_37_196)

13. Tryptophan synthase (indoleglycerol phosphate), EC 4.1.2.8, 4.2.1.20
   C'-(3-Indolyl)-glycerol 3-phosphate → Glyceraldehyde 3-phosphate + Indole  (cytosol)
   Genes: k141_37_195 or k141_37_196 or (k141_37_195 and k141_37_196)

14. Tryptophan synthase (indole), EC 4.2.1.122, 4.2.1.20
   Indole + L-Serine → H2O + L-Tryptophan  (cytosol)
   Genes: k141_37_195 or (k141_37_195 and k141_37_196)

15. Phenylalanine transaminase, EC 2.6.1.1, 2.6.1.5, 2.6.1.57, 2.6.1.9
   2-Oxoglutarate + L-Phenylalanine ⇌ L-Glutamate + Phenylpyruvate  (cytosol)
   Genes: k141_18_35 or k141_37_240 or k141_41_25 or k141_41_75 or k141_43_177

16. Tyrosine transaminase, EC 2.6.1.1, 2.6.1.5, 2.6.1.57, 2.6.1.9
   2-Oxoglutarate + L-Tyrosine ⇌ 3-(4-Hydroxyphenyl)pyruvate + L-Glutamate  (cytosol)
   Genes: k141_18_35 or k141_37_240 or k141_41_25 or k141_41_75 or k141_43_177

17. Tyrosine transaminase  irreversible, EC 2.6.1.1, 2.6.1.5, 2.6.1.57, 2.6.1.9
   3-(4-Hydroxyphenyl)pyruvate + L-Glutamate → 2-Oxoglutarate + L-Tyrosine  (cytosol)
   Genes: k141_41_75

18. Chorismate mutase, EC 5.4.99.5
   Chorismate → Prephenate  (cytosol)
   Genes: k141_14_56

19. Prephenate dehydrogenase, EC 1.3.1.12
   NAD+ + Prephenate → 3-(4-Hydroxyphenyl)pyruvate + CO2 + NADH  (cytosol)
   Genes: k141_14_56 or k141_43_104

20. Prephenate dehydratase, EC 4.2.1.51, 4.2.1.91
   H+ + Prephenate → CO2 + H2O + Phenylpyruvate  (cytosol)
   Genes: k141_43_105

Genes: k141_10_46, k141_37_194, k141_43_59, k141_14_56, k141_37_107, k141_41_103, k141_41_104, k141_37_108, k141_14_69, k141_37_109, k141_37_195, k141_18_35, k141_37_240, k141_41_25, k141_41_75, k141_43_177, k141_43_104, k141_43_105, k141_43_173, k141_37_87, k141_37_247, k141_37_196

Subsystem: Tyrosine, Tryptophan, and Phenylalanine Metabolism